A KEGG organism pathway
Organism: Ralstonia pickettii 12J (Prokaryotes > Bacteria > Betaproteobacteria > Ralstonia)
The steps and any description are KEGG's general ones. This genome's genes are matched to them by orthology.

Reactions:
1-Hydroxymethylnaphthalene => 1-Naphthaldehyde. 1-Hydroxymethylnaphthalene + NAD+ <=> 1-Naphthaldehyde + NADH + H+ (R06917, EC 1.1.1.1). Catalysed by S-(hydroxymethyl)glutathione dehydrogenase / alcohol dehydrogenase: Rpic_0535; alcohol dehydrogenase, propanol-preferring: Rpic_4437.
(2-Naphthyl)methanol => 2-Naphthaldehyde. (2-Naphthyl)methanol + NAD+ <=> 2-Naphthaldehyde + NADH + H+ (R06927, EC 1.1.1.1). Catalysed by S-(hydroxymethyl)glutathione dehydrogenase / alcohol dehydrogenase: Rpic_0535; alcohol dehydrogenase, propanol-preferring: Rpic_4437.

Name of this pathway: Naphthalene degradation - Ralstonia pickettii 12J
KEGG pathway rpi00626
Class: Metabolism > Xenobiotics biodegradation and metabolism
